L-methionine degradation III in an organism or community that the file does not name
Subsystem of filtered-Reactions.tbl (DriesClose/Validation-PaRMMoSaHN), a genome-scale metabolic model of an organism or community that the file does not name. It holds 17 reactions and 5 genes.

1. Ethanol:NAD+ oxidoreductase, EC 1.1.1.1
   NAD + Ethanol ⇌ H+ + NADH + Acetaldehyde  (cytosol)
   Genes: KMAKEL_11665

2. Glycerol:NAD+ oxidoreductase, EC 1.1.1.1
   NAD + Glycerol ⇌ H+ + NADH + D-Glyceraldehyde  (cytosol)
   Genes: KMAKEL_11665

3. Retinol:NAD+ oxidoreductase, EC 1.1.1.1
   NAD + Retinol ⇌ H+ + NADH + Retinal  (cytosol)
   Genes: KMAKEL_11665

4. Propane-1,3-diol:NAD+ 1-oxidoreductase, EC 1.1.1.1
   H+ + NADH + Propanal ⇌ NAD + Optal  (cytosol)
   Genes: KMAKEL_07150 or KMAKEL_11665 or KMAKEL_13690 or KMAKEL_18435 or KMAKEL_18440

5. Phenylethylalcohol:NAD+ oxidoreductase, EC 1.1.1.1
   NAD + 2-phenylethanol ⇌ H+ + NADH + alpha-Tolualdehyde  (cytosol)
   Genes: KMAKEL_11665

6. 4-Hydroxyphenylethanol:NAD+ oxidoreductase, EC 1.1.1.1
   NAD + Tyrosol ⇌ H+ + NADH + 4-Hydroxyphenylacetaldehyde  (cytosol)
   Genes: KMAKEL_11665

7. rxn03282, EC 1.1.1.1
   NAD + 5beta-Cholestane-3alpha,7alpha,26-triol ⇌ H+ + NADH + 3alpha,7alpha-Dihydroxy-5beta-cholestan-26-al  (cytosol)
   Genes: KMAKEL_11665

8. 3,4-Dihydroxyphenylethyleneglycol:NAD+ oxidoreductase, EC 1.1.1.1
   NAD + 3,4-Dihydroxyphenylethyleneglycol ⇌ H+ + NADH + 3,4-Dihydroxymandelaldehyde  (cytosol)
   Genes: KMAKEL_11665

9. 3-Methylbutanol:NAD(P) oxidoreductase, EC 1.1.1.1
   NAD + Isoamyl alcohol ⇌ H+ + NADH + 3-Methylbutanal  (cytosol)
   Genes: KMAKEL_11665

10. 1-hydroxymethylnaphthalene:NAD+ oxidoreductase, EC 1.1.1.1
   NAD + 1-Naphthalenemethanol ⇌ H+ + NADH + 1-Naphthaldehyde  (cytosol)
   Genes: KMAKEL_11665

11. (2-naphthyl)methanol:NAD+ oxidoreductase, EC 1.1.1.1
   NAD + (2-Naphthyl)methanol ⇌ H+ + NADH + 2-Naphthaldehyde  (cytosol)
   Genes: KMAKEL_11665

12. Trichloroethanol:NAD+ oxidoreductase, EC 1.1.1.1
   H+ + NADH + Chloral hydrate → H2O + NAD + Trichloroethanol  (cytosol)
   Genes: KMAKEL_11665

13. alcophosphamide:NAD+ oxidoreductase, EC 1.1.1.1
   H+ + NADH + Aldophosphamide ⇌ NAD + Alcophosphamide  (cytosol)
   Genes: KMAKEL_11665

14. 2-phenyl-1,3-propanediol monocarbamate:NAD+ oxidoreductase, EC 1.1.1.1
   NAD + 2-Phenyl-1,3-propanediol monocarbamate ⇌ H+ + NADH + 3-Carbamoyl-2-phenylpropionaldehyde  (cytosol)
   Genes: KMAKEL_11665

15. 4-hydroxy-5-phenyltetrahydro-1,3-oxazin-2-one:NAD+ oxidoreductase, EC 1.1.1.1
   NAD + 4-Hydroxy-5-phenyltetrahydro-1,3-oxazin-2-one ⇌ H+ + NADH + 5-Phenyl-1,3-oxazinane-2,4-dione  (cytosol)
   Genes: KMAKEL_11665

16. trans-3-Chloro-2-propene-1-ol:NAD+ oxidoreductase, EC 1.1.1.1
   NAD + trans-3-Chloro-2-propene-1-ol ⇌ H+ + NADH + 3-Chloroallyl aldehyde  (cytosol)
   Genes: KMAKEL_11665

17. cis-3-Chloro-2-propene-1-ol:NAD+ oxidoreductase, EC 1.1.1.1
   NAD + cis-3-Chloro-2-propene-1-ol ⇌ H+ + NADH + cis-3-Chloroallyl aldehyde  (cytosol)
   Genes: KMAKEL_11665

Genes: KMAKEL_11665, KMAKEL_07150, KMAKEL_13690, KMAKEL_18435, KMAKEL_18440